# Metabolic pathways - Arthrobacter gengyunqii (part 2 of 6)
KEGG pathway ageg01100
Organism: Arthrobacter gengyunqii (Prokaryotes > Bacteria > Actinomycetota > Arthrobacter)
Genes are placed on KEGG's reference pathway by orthology. The organism may not use every step.

Adenine ribonucleotide degradation, AMP => Urate (module M00958, complete in this genome)
(4) Adenosine <=> Inosine. Adenosine + H2O <=> Inosine + Ammonia (R01560, EC 3.5.4.4). Catalysed by adenosine deaminase: MUG94_04450; purine-nucleoside/S-methyl-5'-thioadenosine phosphorylase / adenosine deaminase: MUG94_06505.
(5) Inosine <=> Hypoxanthine. Inosine + Orthophosphate <=> Hypoxanthine + alpha-D-Ribose 1-phosphate (R01863, EC 2.4.2.1). Catalysed by purine-nucleoside phosphorylase: MUG94_05080; purine-nucleoside/S-methyl-5'-thioadenosine phosphorylase / adenosine deaminase: MUG94_06505.
(6) Hypoxanthine <=> Xanthine. Hypoxanthine + NAD+ + H2O <=> Xanthine + NADH + H+ (R01768, EC 1.17.1.4). Catalysed by xanthine dehydrogenase YagR molybdenum-binding subunit: MUG94_16610; xanthine dehydrogenase YagS FAD-binding subunit: MUG94_16605; xanthine dehydrogenase YagT iron-sulfur-binding subunit: MUG94_16600.
(7) Xanthine <=> Urate. Xanthine + NAD+ + H2O <=> Urate + NADH + H+ (R02103, EC 1.17.1.4). Catalysed by xanthine dehydrogenase YagR molybdenum-binding subunit: MUG94_16610; xanthine dehydrogenase YagS FAD-binding subunit: MUG94_16605; xanthine dehydrogenase YagT iron-sulfur-binding subunit: MUG94_16600.

Ornithine biosynthesis, glutamate => ornithine (module M00028, complete in this genome)
(1) L-Glutamate <=> N-Acetyl-L-glutamate. Acetyl-CoA + L-Glutamate <=> CoA + N-Acetyl-L-glutamate (R00259, EC 2.3.1.1). Catalysed by amino-acid N-acetyltransferase: MUG94_00500; glutamate N-acetyltransferase / amino-acid N-acetyltransferase: argJ (MUG94_06070).
(2) N-Acetyl-L-glutamate <=> N-Acetyl-L-glutamate 5-phosphate. ATP + N-Acetyl-L-glutamate <=> ADP + N-Acetyl-L-glutamate 5-phosphate (R02649, EC 2.7.2.8). Catalysed by acetylglutamate kinase: argB (MUG94_06075).
(3) N-Acetyl-L-glutamate 5-phosphate <=> N-Acetyl-L-glutamate 5-semialdehyde. N-Acetyl-L-glutamate 5-semialdehyde + Orthophosphate + NADP+ <=> N-Acetyl-L-glutamate 5-phosphate + NADPH + H+ (R03443, EC 1.2.1.38). Catalysed by N-acetyl-gamma-glutamyl-phosphate reductase: argC (MUG94_06065).
(4) N-Acetyl-L-glutamate 5-semialdehyde <=> N-Acetylornithine. N-Acetylornithine + 2-Oxoglutarate <=> N-Acetyl-L-glutamate 5-semialdehyde + L-Glutamate (R02283, EC 2.6.1.11). Catalysed by acetylornithine/N-succinyldiaminopimelate aminotransferase: MUG94_06080.
(5) N-Acetylornithine <=> L-Ornithine. N-Acetylornithine + L-Glutamate <=> L-Ornithine + N-Acetyl-L-glutamate (R02282, EC 2.3.1.35). Catalysed by glutamate N-acetyltransferase / amino-acid N-acetyltransferase: argJ.

Guanine ribonucleotide biosynthesis, IMP => GDP,GTP (module M00050, complete in this genome)
(1) IMP <=> Xanthosine 5'-phosphate. IMP + NAD+ + H2O <=> Xanthosine 5'-phosphate + NADH + H+ (R01130, EC 1.1.1.205). Catalysed by IMP dehydrogenase: MUG94_13445, guaB (MUG94_13450).
(2) Xanthosine 5'-phosphate <=> GMP. ATP + Xanthosine 5'-phosphate + Ammonia <=> AMP + Diphosphate + GMP (R01230, EC 6.3.5.2). Catalysed by GMP synthase (glutamine-hydrolysing): MUG94_11220, guaA (MUG94_13420). Alternatively: ATP + Xanthosine 5'-phosphate + L-Glutamine + H2O <=> AMP + Diphosphate + GMP + L-Glutamate (R01231, EC 6.3.5.2). Catalysed by GMP synthase (glutamine-hydrolysing): MUG94_11220, guaA.
(3) GMP <=> GDP. ATP + GMP <=> ADP + GDP (R00332, EC 2.7.4.8). Catalysed by guanylate kinase: gmk (MUG94_09890).
(4) GDP <=> GTP. ATP + GDP <=> ADP + GTP (R00330, EC 2.7.4.6). Catalysed by nucleoside-diphosphate kinase: ndk.

Pyrimidine ribonucleotide biosynthesis, UMP => UDP/UTP,CDP/CTP (module M00052, complete in this genome)
(1) UMP <=> UDP. ATP + UMP <=> ADP + UDP (R00158, EC 2.7.4.22). Catalysed by uridylate kinase: pyrH (MUG94_05500).
(2) UDP <=> UTP. ATP + UDP <=> ADP + UTP (R00156, EC 2.7.4.6). Catalysed by nucleoside-diphosphate kinase: ndk.
(3) UTP <=> CTP. ATP + UTP + Ammonia <=> ADP + Orthophosphate + CTP (R00571, EC 6.3.4.2). Catalysed by CTP synthase: MUG94_06190. Alternatively: ATP + UTP + L-Glutamine + H2O <=> ADP + Orthophosphate + CTP + L-Glutamate (R00573, EC 6.3.4.2). Catalysed by CTP synthase: MUG94_06190.
(4) CTP <=> CDP. ATP + CDP <=> ADP + CTP (R00570, EC 2.7.4.6). Catalysed by nucleoside-diphosphate kinase: ndk.

Coenzyme A biosynthesis, pantothenate => CoA (module M00120, complete in this genome)
(1) Pantothenate <=> D-4'-Phosphopantothenate. ATP + Pantothenate <=> ADP + D-4'-Phosphopantothenate (R03018, EC 2.7.1.33). Catalysed by type I pantothenate kinase: coaA (MUG94_13600).
(2) D-4'-Phosphopantothenate <=> (R)-4'-Phosphopantothenoyl-L-cysteine. CTP + D-4'-Phosphopantothenate + L-Cysteine <=> CMP + Diphosphate + (R)-4'-Phosphopantothenoyl-L-cysteine (R04231, EC 6.3.2.5). Catalysed by phosphopantothenoylcysteine decarboxylase / phosphopantothenate---cysteine ligase: coaBC (MUG94_09880).
(3) (R)-4'-Phosphopantothenoyl-L-cysteine <=> Pantetheine 4'-phosphate. (R)-4'-Phosphopantothenoyl-L-cysteine <=> Pantetheine 4'-phosphate + CO2 (R03269, EC 4.1.1.36). Catalysed by phosphopantothenoylcysteine decarboxylase / phosphopantothenate---cysteine ligase: coaBC.
(4) Pantetheine 4'-phosphate <=> Dephospho-CoA. ATP + Pantetheine 4'-phosphate <=> Diphosphate + Dephospho-CoA (R03035, EC 2.7.7.3). Catalysed by pantetheine-phosphate adenylyltransferase: coaD (MUG94_11320).
(5) Dephospho-CoA <=> CoA. ATP + Dephospho-CoA <=> ADP + CoA (R00130, EC 2.7.1.24). Catalysed by dephospho-CoA kinase: coaE (MUG94_09210).

GABA (gamma-Aminobutyrate) shunt (module M00027, complete in this genome)
(1) L-Glutamate <=> 4-Aminobutanoate. L-Glutamate <=> 4-Aminobutanoate + CO2 (R00261, EC 4.1.1.15). Catalysed by glutamate decarboxylase: MUG94_09305.
(2) 4-Aminobutanoate <=> Succinate semialdehyde. 4-Aminobutanoate + 2-Oxoglutarate <=> Succinate semialdehyde + L-Glutamate (R01648, EC 2.6.1.19). Catalysed by 4-aminobutyrate aminotransferase / (S)-3-amino-2-methylpropionate transaminase / 5-aminovalerate transaminase: gabT (MUG94_14330).
(3) Succinate semialdehyde <=> Succinate. Succinate semialdehyde + NAD+ + H2O <=> Succinate + NADH + H+ (R00713, EC 1.2.1.16). Catalysed by succinate-semialdehyde dehydrogenase / glutarate-semialdehyde dehydrogenase: MUG94_04770, MUG94_15840. Alternatively: Succinate semialdehyde + NADP+ + H2O <=> Succinate + NADPH + H+ (R00714, EC 1.2.1.16, 1.2.1.79). Catalysed by succinate-semialdehyde dehydrogenase / glutarate-semialdehyde dehydrogenase: MUG94_04770, MUG94_15840.

Adenine ribonucleotide biosynthesis, IMP => ADP,ATP (module M00049, complete in this genome)
(1) IMP <=> N6-(1,2-Dicarboxyethyl)-AMP. GTP + IMP + L-Aspartate <=> GDP + Orthophosphate + N6-(1,2-Dicarboxyethyl)-AMP (R01135, EC 6.3.4.4). Catalysed by adenylosuccinate synthase: MUG94_00850.
(2) N6-(1,2-Dicarboxyethyl)-AMP <=> AMP. N6-(1,2-Dicarboxyethyl)-AMP <=> Fumarate + AMP (R01083, EC 4.3.2.2). Catalysed by adenylosuccinate lyase: purB.
(3) AMP <=> ADP. ATP + AMP <=> 2 ADP (R00127, EC 2.7.4.3). Catalysed by adenylate kinase: MUG94_13660.
(4) ADP <=> ATP. ATP + NDP <=> ADP + Nucleoside triphosphate (R00331, EC 2.7.4.6). Catalysed by nucleoside-diphosphate kinase: ndk.

C1-unit interconversion, prokaryotes (module M00140, complete in this genome)
(1) Tetrahydrofolate <=> 5,10-Methylenetetrahydrofolate. 5,10-Methylenetetrahydrofolate + Glycine + H2O <=> Tetrahydrofolate + L-Serine (R00945, EC 2.1.2.1). Catalysed by glycine hydroxymethyltransferase: MUG94_04320, MUG94_16360.
(2) 5,10-Methylenetetrahydrofolate <=> 5,10-Methenyltetrahydrofolate. 5,10-Methylenetetrahydrofolate + NADP+ <=> 5,10-Methenyltetrahydrofolate + NADPH (R01220, EC 1.5.1.5). Catalysed by methylenetetrahydrofolate dehydrogenase (NADP+) / methenyltetrahydrofolate cyclohydrolase: MUG94_04325.
(3) 5,10-Methenyltetrahydrofolate <=> 10-Formyltetrahydrofolate. 5,10-Methenyltetrahydrofolate + H2O <=> 10-Formyltetrahydrofolate + H+ (R01655, EC 3.5.4.9). Catalysed by methylenetetrahydrofolate dehydrogenase (NADP+) / methenyltetrahydrofolate cyclohydrolase: MUG94_04325.
(4) 10-Formyltetrahydrofolate <=> Tetrahydrofolate. Tetrahydrofolate + Formate + ATP <=> ADP + Orthophosphate + 10-Formyltetrahydrofolate (R00943, EC 6.3.4.3). Catalysed by formate--tetrahydrofolate ligase: MUG94_17050.

UDP-Glc biosynthesis, Glc => UDP-Glc (module M00549, complete in this genome)
(1) alpha-D-Glucose <=> alpha-D-Glucose 6-phosphate. Reaction R01786 (MUG94_01110, MUG94_02970, MUG94_06380), as in step 1 of module M00001. Alternatively: Reaction R02189 (MUG94_06555), as in step 1 of module M00001.
(2) alpha-D-Glucose 6-phosphate <=> D-Glucose 1-phosphate. D-Glucose 1-phosphate <=> alpha-D-Glucose 6-phosphate (R00959, EC 5.4.2.2). Catalysed by phosphoglucomutase: pgm (MUG94_00345).
(3) D-Glucose 1-phosphate <=> UDP-glucose. UTP + D-Glucose 1-phosphate <=> Diphosphate + UDP-glucose (R00289, EC 2.7.7.9). Catalysed by UTP--glucose-1-phosphate uridylyltransferase: galU (MUG94_13385).

Glycine cleavage system (module M00621, complete in this genome)
(1) Glycine + Lipoylprotein <=> [Protein]-S8-aminomethyldihydrolipoyllysine + CO2 (R03425, EC 1.4.4.2). Catalysed by glycine cleavage system P protein (glycine dehydrogenase): gcvP (MUG94_16375).
(2) [Protein]-S8-aminomethyldihydrolipoyllysine + Tetrahydrofolate <=> Dihydrolipoylprotein + 5,10-Methylenetetrahydrofolate + Ammonia (R04125, EC 2.1.2.10). Catalysed by glycine cleavage system T protein (aminomethyltransferase): gcvT (MUG94_16370).
(3) Dihydrolipoylprotein <=> Lipoylprotein. Dihydrolipoylprotein + NAD+ <=> Lipoylprotein + NADH + H+ (R03815, EC 1.8.1.4). Catalysed by dihydrolipoyl dehydrogenase: lpdA.
(4) From the substrate of step 2: Glycine + Tetrahydrofolate <=> Ammonia + 5,10-Methylenetetrahydrofolate. Glycine + Tetrahydrofolate + NAD+ <=> 5,10-Methylenetetrahydrofolate + Ammonia + CO2 + NADH + H+ (R01221, EC 1.4.1.27). Catalysed by glycine cleavage system P protein (glycine dehydrogenase): gcvP; dihydrolipoyl dehydrogenase: lpdA; glycine cleavage system T protein (aminomethyltransferase): gcvT; glycine cleavage system H protein: gcvH (MUG94_16365).

Galactose degradation, Leloir pathway, galactose => alpha-D-glucose-1P (module M00632, complete in this genome)
(1) D-Galactose <=> alpha-D-Galactose (R10619, EC 5.1.3.3). Catalysed by aldose 1-epimerase: MUG94_04560.
(2) alpha-D-Galactose <=> alpha-D-Galactose 1-phosphate. ATP + alpha-D-Galactose <=> ADP + alpha-D-Galactose 1-phosphate (R01092, EC 2.7.1.6). Catalysed by galactokinase: galK (MUG94_15965).
(3) alpha-D-Galactose 1-phosphate + UDP-glucose <=> UDP-alpha-D-galactose + D-Glucose 1-phosphate. UDP-glucose + alpha-D-Galactose 1-phosphate <=> D-Glucose 1-phosphate + UDP-alpha-D-galactose (R00955, EC 2.7.7.12). Catalysed by UDPglucose--hexose-1-phosphate uridylyltransferase: galT (MUG94_15960).
(4) UDP-alpha-D-galactose <=> UDP-glucose. UDP-glucose <=> UDP-alpha-D-galactose (R00291, EC 5.1.3.2). Catalysed by UDP-glucose 4-epimerase: MUG94_09800, galE (MUG94_13100).

Leucine biosynthesis, 2-oxoisovalerate => 2-oxoisocaproate (module M00432, complete in this genome)
(1) 3-Methyl-2-oxobutanoic acid + Acetyl-CoA <=> alpha-Isopropylmalate. alpha-Isopropylmalate + CoA <=> Acetyl-CoA + 3-Methyl-2-oxobutanoic acid + H2O (R01213, EC 2.3.3.13). Catalysed by 2-isopropylmalate synthase: leuA (MUG94_09630).
(2) alpha-Isopropylmalate => (2R,3S)-3-Isopropylmalate. alpha-Isopropylmalate <=> 2-Isopropylmaleate + H2O (R03968, EC 4.2.1.33). Catalysed by 3-isopropylmalate/(R)-2-methylmalate dehydratase large subunit: leuC (MUG94_11445); 3-isopropylmalate/(R)-2-methylmalate dehydratase small subunit: leuD (MUG94_11440). Then: (2R,3S)-3-Isopropylmalate <=> 2-Isopropylmaleate + H2O (R04001, EC 4.2.1.33). Catalysed by 3-isopropylmalate/(R)-2-methylmalate dehydratase large subunit: leuC; 3-isopropylmalate/(R)-2-methylmalate dehydratase small subunit: leuD.
(3) (2R,3S)-3-Isopropylmalate <=> 4-Methyl-2-oxopentanoate. (2R,3S)-3-Isopropylmalate + NAD+ <=> (2S)-2-Isopropyl-3-oxosuccinate + NADH + H+ (R04426, EC 1.1.1.85). Catalysed by 3-isopropylmalate dehydrogenase: MUG94_11545. Then: 4-Methyl-2-oxopentanoate + CO2 <=> (2S)-2-Isopropyl-3-oxosuccinate (R01652). Non-enzymatic.

dTDP-L-Rha biosynthesis, Glc-1P => dTDP-L-Rha (module M00793, complete in this genome)
(1) D-Glucose 1-phosphate <=> dTDP-glucose. dTTP + D-Glucose 1-phosphate <=> Diphosphate + dTDP-glucose (R02328, EC 2.7.7.24). Catalysed by glucose-1-phosphate thymidylyltransferase: rfbA (MUG94_11615), rfbA (MUG94_12560).
(2) dTDP-glucose <=> dTDP-4-oxo-6-deoxy-D-glucose. dTDP-glucose <=> dTDP-4-oxo-6-deoxy-D-glucose + H2O (R06513, EC 4.2.1.46). Catalysed by dTDP-glucose 4,6-dehydratase: rfbB (MUG94_11610), rfbB (MUG94_12550).
(3) dTDP-4-oxo-6-deoxy-D-glucose <=> dTDP-4-dehydro-beta-L-rhamnose (R06514, EC 5.1.3.13). Catalysed by dTDP-4-dehydrorhamnose 3,5-epimerase/reductase: MUG94_11605, MUG94_12545.
(4) dTDP-4-dehydro-beta-L-rhamnose <=> dTDP-L-rhamnose. dTDP-L-rhamnose + NADP+ <=> dTDP-4-dehydro-beta-L-rhamnose + NADPH + H+ (R02777, EC 1.1.1.133). Catalysed by dTDP-4-dehydrorhamnose 3,5-epimerase/reductase: MUG94_11605, MUG94_12545.

Lipoic acid biosynthesis, plants and bacteria, octanoyl-ACP => dihydrolipoyl-E2/H (module M00881, complete in this genome)
(1) Octanoyl-[acp] <=> [Lipoyl-carrier protein E2]-N6-octanoyl-L-lysine. Octanoyl-[acp] + Lipoyl-carrier protein E2 <=> [Lipoyl-carrier protein E2]-N6-octanoyl-L-lysine + Acyl-carrier protein (R12427, EC 2.3.1.181). Catalysed by lipoyl(octanoyl) transferase: lipB (MUG94_06625).
(2) [Lipoyl-carrier protein E2]-N6-octanoyl-L-lysine <=> Enzyme N6-(dihydrolipoyl)lysine. [Lipoyl-carrier protein E2]-N6-octanoyl-L-lysine + [Fe-S] cluster scaffold protein carrying a [4Fe-4S]2+ cluster + 2 S-Adenosyl-L-methionine + 2 Reduced [2Fe-2S] ferredoxin + 8 H+ <=> Enzyme N6-(dihydrolipoyl)lysine + [Fe-S] cluster scaffold protein + 2 Hydrogen sulfide + 4 Fe2+ + 2 L-Methionine + 2 5'-Deoxyadenosine + 2 Oxidized [2Fe-2S] ferredoxin (R12423, EC 2.8.1.8). Catalysed by lipoyl synthase: lipA (MUG94_06620).
(3) From the substrate of step 1: Octanoyl-[acp] <=> [Glycine cleavage system H]-N6-octanoyl-L-lysine. Octanoyl-[acp] + Glycine cleavage system H <=> [Glycine cleavage system H]-N6-octanoyl-L-lysine + Acyl-carrier protein (R12428, EC 2.3.1.181). Catalysed by lipoyl(octanoyl) transferase: lipB.
(4) [Glycine cleavage system H]-N6-octanoyl-L-lysine <=> Dihydrolipoylprotein. [Glycine cleavage system H]-N6-octanoyl-L-lysine + [Fe-S] cluster scaffold protein carrying a [4Fe-4S]2+ cluster + 2 S-Adenosyl-L-methionine + 2 Reduced [2Fe-2S] ferredoxin + 8 H+ <=> Dihydrolipoylprotein + [Fe-S] cluster scaffold protein + 2 Hydrogen sulfide + 4 Fe2+ + 2 L-Methionine + 2 5'-Deoxyadenosine + 2 Oxidized [2Fe-2S] ferredoxin (R12424, EC 2.8.1.8). Catalysed by lipoyl synthase: lipA.

Serine biosynthesis, glycerate-3P => serine (module M00020, complete in this genome)
(1) 3-Phospho-D-glycerate <=> 3-Phosphonooxypyruvate. 3-Phospho-D-glycerate + NAD+ <=> 3-Phosphonooxypyruvate + NADH + H+ (R01513, EC 1.1.1.95). Catalysed by D-3-phosphoglycerate dehydrogenase / 2-oxoglutarate reductase: serA (MUG94_11635).
(2) 3-Phosphonooxypyruvate <=> O-Phospho-L-serine. O-Phospho-L-serine + 2-Oxoglutarate <=> 3-Phosphonooxypyruvate + L-Glutamate (R04173, EC 2.6.1.52). Catalysed by phosphoserine aminotransferase: serC (MUG94_02510).
(3) O-Phospho-L-serine <=> L-Serine. O-Phospho-L-serine + H2O <=> L-Serine + Orthophosphate (R00582, EC 3.1.3.3). Catalysed by phosphoserine phosphatase: serB (MUG94_08930).

C10-C20 isoprenoid biosynthesis, bacteria (module M00364, complete in this genome)
(1) Dimethylallyl diphosphate + Isopentenyl diphosphate <=> Geranyl diphosphate. Dimethylallyl diphosphate + Isopentenyl diphosphate <=> Diphosphate + Geranyl diphosphate (R01658, EC 2.5.1.1). Catalysed by geranylgeranyl diphosphate synthase, type I: MUG94_06420; geranylgeranyl diphosphate synthase, type II: MUG94_14230.
(2) Geranyl diphosphate + Isopentenyl diphosphate <=> trans,trans-Farnesyl diphosphate. Geranyl diphosphate + Isopentenyl diphosphate <=> Diphosphate + trans,trans-Farnesyl diphosphate (R02003, EC 2.5.1.10). Catalysed by geranylgeranyl diphosphate synthase, type I: MUG94_06420; geranylgeranyl diphosphate synthase, type II: MUG94_14230.
(3) trans,trans-Farnesyl diphosphate + Isopentenyl diphosphate <=> Geranylgeranyl diphosphate. trans,trans-Farnesyl diphosphate + Isopentenyl diphosphate <=> Diphosphate + Geranylgeranyl diphosphate (R02061, EC 2.5.1.29). Catalysed by geranylgeranyl diphosphate synthase, type I: MUG94_06420; geranylgeranyl diphosphate synthase, type II: MUG94_14230.

Proline biosynthesis, glutamate => proline (module M00015, complete in this genome)
(1) L-Glutamate <=> L-Glutamyl 5-phosphate. ATP + L-Glutamate <=> ADP + L-Glutamyl 5-phosphate (R00239, EC 2.7.2.11). Catalysed by glutamate 5-kinase: proB (MUG94_10650).
(2) L-Glutamyl 5-phosphate <=> L-Glutamate 5-semialdehyde. L-Glutamate 5-semialdehyde + Orthophosphate + NADP+ <=> L-Glutamyl 5-phosphate + NADPH + H+ (R03313, EC 1.2.1.41). Catalysed by glutamate-5-semialdehyde dehydrogenase: MUG94_10645.
(3) L-Glutamate 5-semialdehyde <=> (S)-1-Pyrroline-5-carboxylate. L-Glutamate 5-semialdehyde <=> (S)-1-Pyrroline-5-carboxylate + H2O (R03314). Non-enzymatic.
(4) (S)-1-Pyrroline-5-carboxylate <=> L-Proline. L-Proline + NADP+ <=> (S)-1-Pyrroline-5-carboxylate + NADPH + H+ (R01251, EC 1.5.1.2). Catalysed by pyrroline-5-carboxylate reductase: proC (MUG94_14875).

Arginine biosynthesis, ornithine => arginine (module M00844, complete in this genome)
(1) Carbamoyl phosphate + L-Ornithine <=> L-Citrulline. Carbamoyl phosphate + L-Ornithine <=> Orthophosphate + L-Citrulline (R01398, EC 2.1.3.3). Catalysed by ornithine carbamoyltransferase: argF (MUG94_06085).
(2) L-Citrulline + L-Aspartate <=> N-(L-Arginino)succinate. ATP + L-Citrulline + L-Aspartate <=> AMP + Diphosphate + N-(L-Arginino)succinate (R01954, EC 6.3.4.5). Catalysed by argininosuccinate synthase: MUG94_06095.
(3) N-(L-Arginino)succinate <=> L-Arginine + Fumarate. N-(L-Arginino)succinate <=> Fumarate + L-Arginine (R01086, EC 4.3.2.1). Catalysed by argininosuccinate lyase: argH (MUG94_06100).

GDP-Man biosynthesis, Fru-6P => GDP-Man (module M01000, complete in this genome)
(1) D-Fructose 6-phosphate <=> D-Mannose 6-phosphate. D-Mannose 6-phosphate <=> D-Fructose 6-phosphate (R00772, EC 5.3.1.8). Catalysed by mannose-6-phosphate isomerase: manA (MUG94_04670), MUG94_07720.
(2) D-Mannose 6-phosphate <=> D-Mannose 1-phosphate (R01818, EC 5.4.2.8). Catalysed by phosphomannomutase: MUG94_01740, MUG94_05075.
(3) D-Mannose 1-phosphate <=> GDP-mannose. GTP + D-Mannose 1-phosphate <=> Diphosphate + GDP-mannose (R00885, EC 2.7.7.13). Catalysed by mannose-1-phosphate guanylyltransferase: MUG94_04405.

Phosphate acetyltransferase-acetate kinase pathway, acetyl-CoA => acetate (module M00579, complete in this genome)
(1) Acetyl-CoA <=> Acetyl phosphate. Acetyl-CoA + Orthophosphate <=> CoA + Acetyl phosphate (R00230, EC 2.3.1.8). Catalysed by phosphate acetyltransferase: pta (MUG94_00695).
(2) Acetyl phosphate <=> Acetate. ATP + Acetate <=> ADP + Acetyl phosphate (R00315, EC 2.7.2.1). Catalysed by acetate kinase: MUG94_00690.

Proline degradation, proline => glutamate (module M00970, complete in this genome)
(1) L-Proline <=> (S)-1-Pyrroline-5-carboxylate. L-Proline + Quinone <=> (S)-1-Pyrroline-5-carboxylate + Hydroquinone (R01253, EC 1.5.5.2). Catalysed by RHH-type transcriptional regulator, proline utilization regulon repressor / proline dehydrogenase / delta 1-pyrroline-5-carboxylate dehydrogenase: MUG94_15755.
(2) (S)-1-Pyrroline-5-carboxylate <=> L-Glutamate 5-semialdehyde. L-Glutamate 5-semialdehyde <=> (S)-1-Pyrroline-5-carboxylate + H2O (R03314). Non-enzymatic.
(3) L-Glutamate 5-semialdehyde <=> L-Glutamate. L-Glutamate 5-semialdehyde + NADP+ + H2O <=> L-Glutamate + NADPH + H+ (R13148, EC 1.2.1.88). Catalysed by RHH-type transcriptional regulator, proline utilization regulon repressor / proline dehydrogenase / delta 1-pyrroline-5-carboxylate dehydrogenase: MUG94_15755.

UDP-ManNAcA biosynthesis, UDP-GlcNAc => UDP-ManNAcA (module M01014, complete in this genome)
(1) UDP-N-acetyl-alpha-D-glucosamine <=> UDP-N-acetyl-D-mannosamine (R00420, EC 5.1.3.14). Catalysed by UDP-N-acetylglucosamine 2-epimerase (non-hydrolysing): wecB (MUG94_11355).
(2) UDP-N-acetyl-D-mannosamine <=> UDP-N-acetyl-D-mannosaminouronate. UDP-N-acetyl-D-mannosamine + 2 NAD+ + H2O <=> UDP-N-acetyl-D-mannosaminouronate + 2 NADH + 2 H+ (R03317, EC 1.1.1.336). Catalysed by UDP-N-acetyl-D-mannosaminuronic acid dehydrogenase: wecC (MUG94_11380).

beta-Oxidation (module M00087, partly present)
(1) Palmitoyl-CoA <=> trans-Hexadec-2-enoyl-CoA. Palmitoyl-CoA + FAD <=> trans-Hexadec-2-enoyl-CoA + FADH2 (R01279, EC 1.3.3.6, 1.3.8.7). Catalysed by acyl-CoA oxidase: MUG94_08855; acyl-CoA dehydrogenase: MUG94_15500.
(2) trans-Hexadec-2-enoyl-CoA <=> (S)-3-Hydroxyhexadecanoyl-CoA. (S)-3-Hydroxyhexadecanoyl-CoA <=> trans-Hexadec-2-enoyl-CoA + H2O (R04738, EC 4.2.1.17). Catalysed by enoyl-CoA hydratase: MUG94_09435.
(3) (S)-3-Hydroxyhexadecanoyl-CoA <=> 3-Oxopalmitoyl-CoA. Reaction R04737. No gene is listed for this step.
(4) 3-Oxopalmitoyl-CoA <=> Tetradecanoyl-CoA + Acetyl-CoA. Tetradecanoyl-CoA + Acetyl-CoA <=> CoA + 3-Oxopalmitoyl-CoA (R03991, EC 2.3.1.16). Catalysed by acetyl-CoA acyltransferase: MUG94_07115, MUG94_06985.
(5) Tetradecanoyl-CoA <=> trans-Tetradec-2-enoyl-CoA. Tetradecanoyl-CoA + FAD <=> trans-Tetradec-2-enoyl-CoA + FADH2 (R03990, EC 1.3.3.6, 1.3.8.7). Catalysed by acyl-CoA oxidase: MUG94_08855; acyl-CoA dehydrogenase: MUG94_15500.
(6) trans-Tetradec-2-enoyl-CoA <=> (S)-3-Hydroxytetradecanoyl-CoA. (S)-3-Hydroxytetradecanoyl-CoA <=> trans-Tetradec-2-enoyl-CoA + H2O (R04740, EC 4.2.1.17). Catalysed by enoyl-CoA hydratase: MUG94_09435.
(7) (S)-3-Hydroxytetradecanoyl-CoA <=> 3-Oxotetradecanoyl-CoA. Reaction R04739. No gene is listed for this step.
(8) 3-Oxotetradecanoyl-CoA <=> Lauroyl-CoA + Acetyl-CoA. Lauroyl-CoA + Acetyl-CoA <=> CoA + 3-Oxotetradecanoyl-CoA (R03858, EC 2.3.1.16). Catalysed by acetyl-CoA acyltransferase: MUG94_07115, MUG94_06985.
(9) Lauroyl-CoA <=> 2-trans-Dodecenoyl-CoA. Lauroyl-CoA + FAD <=> 2-trans-Dodecenoyl-CoA + FADH2 (R03857, EC 1.3.3.6, 1.3.8.7). Catalysed by acyl-CoA oxidase: MUG94_08855; acyl-CoA dehydrogenase: MUG94_15500.
(10) 2-trans-Dodecenoyl-CoA <=> (S)-3-Hydroxydodecanoyl-CoA. (S)-3-Hydroxydodecanoyl-CoA <=> 2-trans-Dodecenoyl-CoA + H2O (R04170, EC 4.2.1.17). Catalysed by enoyl-CoA hydratase: MUG94_09435.
(11) (S)-3-Hydroxydodecanoyl-CoA <=> 3-Oxododecanoyl-CoA. Reaction R04741. No gene is listed for this step.
(12) 3-Oxododecanoyl-CoA <=> Decanoyl-CoA + Acetyl-CoA. Decanoyl-CoA + Acetyl-CoA <=> CoA + 3-Oxododecanoyl-CoA (R04742, EC 2.3.1.16). Catalysed by acetyl-CoA acyltransferase: MUG94_07115, MUG94_06985.
(13) Decanoyl-CoA <=> trans-Dec-2-enoyl-CoA. Decanoyl-CoA + FAD <=> trans-Dec-2-enoyl-CoA + FADH2 (R04754, EC 1.3.3.6, 1.3.8.7). Catalysed by acyl-CoA oxidase: MUG94_08855; acyl-CoA dehydrogenase: MUG94_15500.
(14) trans-Dec-2-enoyl-CoA <=> (S)-Hydroxydecanoyl-CoA. (S)-Hydroxydecanoyl-CoA <=> trans-Dec-2-enoyl-CoA + H2O (R04744, EC 4.2.1.17). Catalysed by enoyl-CoA hydratase: MUG94_09435.
(15) (S)-Hydroxydecanoyl-CoA <=> 3-Oxodecanoyl-CoA. Reaction R04743. No gene is listed for this step.
(16) 3-Oxodecanoyl-CoA <=> Octanoyl-CoA + Acetyl-CoA. Octanoyl-CoA + Acetyl-CoA <=> CoA + 3-Oxodecanoyl-CoA (R03778, EC 2.3.1.16). Catalysed by acetyl-CoA acyltransferase: MUG94_07115, MUG94_06985.
(17) Octanoyl-CoA <=> trans-Oct-2-enoyl-CoA. Octanoyl-CoA + FAD <=> trans-Oct-2-enoyl-CoA + FADH2 (R03777, EC 1.3.3.6, 1.3.8.7). Catalysed by acyl-CoA oxidase: MUG94_08855; acyl-CoA dehydrogenase: MUG94_15500.
(18) trans-Oct-2-enoyl-CoA <=> (S)-3-Hydroxyoctanoyl-CoA. (S)-3-Hydroxyoctanoyl-CoA <=> trans-Oct-2-enoyl-CoA + H2O (R04746, EC 4.2.1.17). Catalysed by enoyl-CoA hydratase: MUG94_09435.
(19) (S)-3-Hydroxyoctanoyl-CoA <=> 3-Oxooctanoyl-CoA. Reaction R04745. No gene is listed for this step.
(20) 3-Oxooctanoyl-CoA <=> Hexanoyl-CoA + Acetyl-CoA. Hexanoyl-CoA + Acetyl-CoA <=> CoA + 3-Oxooctanoyl-CoA (R04747, EC 2.3.1.16). Catalysed by acetyl-CoA acyltransferase: MUG94_07115, MUG94_06985.
(21) Hexanoyl-CoA <=> trans-Hex-2-enoyl-CoA. Hexanoyl-CoA + FAD <=> trans-Hex-2-enoyl-CoA + FADH2 (R04751, EC 1.3.3.6, 1.3.8.7). Catalysed by acyl-CoA oxidase: MUG94_08855; acyl-CoA dehydrogenase: MUG94_15500.
(22) trans-Hex-2-enoyl-CoA <=> (S)-Hydroxyhexanoyl-CoA. (S)-Hydroxyhexanoyl-CoA <=> trans-Hex-2-enoyl-CoA + H2O (R04749, EC 4.2.1.17). Catalysed by enoyl-CoA hydratase: MUG94_09435.
(23) (S)-Hydroxyhexanoyl-CoA <=> 3-Oxohexanoyl-CoA. Reaction R04748. No gene is listed for this step.
(24) 3-Oxohexanoyl-CoA <=> Butanoyl-CoA + Acetyl-CoA. Acetyl-CoA + Butanoyl-CoA <=> CoA + 3-Oxohexanoyl-CoA (R01177, EC 2.3.1.16, 2.3.1.9). Catalysed by acetyl-CoA C-acetyltransferase: MUG94_07115, MUG94_08845, MUG94_13860, MUG94_15555; acetyl-CoA acyltransferase: MUG94_07115, MUG94_06985.
(25) Butanoyl-CoA <=> Crotonoyl-CoA. Butanoyl-CoA + FAD <=> FADH2 + Crotonoyl-CoA (R01175, EC 1.3.3.6, 1.3.8.7). Catalysed by acyl-CoA oxidase: MUG94_08855; acyl-CoA dehydrogenase: MUG94_15500.
(26) Crotonoyl-CoA <=> (S)-3-Hydroxybutanoyl-CoA. (S)-3-Hydroxybutanoyl-CoA <=> Crotonoyl-CoA + H2O (R03026, EC 4.2.1.17). Catalysed by enoyl-CoA hydratase: MUG94_09435.
(27) (S)-3-Hydroxybutanoyl-CoA <=> Acetoacetyl-CoA. Reaction R01975. No gene is listed for this step.
(28) Acetoacetyl-CoA <=> Acetyl-CoA. 2 Acetyl-CoA <=> CoA + Acetoacetyl-CoA (R00238, EC 2.3.1.16, 2.3.1.9). Catalysed by acetyl-CoA C-acetyltransferase: MUG94_07115, MUG94_08845, MUG94_13860, MUG94_15555; acetyl-CoA acyltransferase: MUG94_07115, MUG94_06985.

Tetrahydrofolate biosynthesis, GTP => THF (module M00126, partly present)
(1) GTP <=> Formamidopyrimidine nucleoside triphosphate. GTP + H2O <=> Formamidopyrimidine nucleoside triphosphate (R00428, EC 3.5.4.16). Catalysed by GTP cyclohydrolase IA: folE (MUG94_00435).
(2) Formamidopyrimidine nucleoside triphosphate <=> 2,5-Diaminopyrimidine nucleoside triphosphate. Formamidopyrimidine nucleoside triphosphate + H2O <=> 2,5-Diaminopyrimidine nucleoside triphosphate + Formate (R05046, EC 3.5.4.16). Catalysed by GTP cyclohydrolase IA: folE.
(3) 2,5-Diaminopyrimidine nucleoside triphosphate <=> 2,5-Diamino-6-(5'-triphosphoryl-3',4'-trihydroxy-2'-oxopentyl)-amino-4-oxopyrimidine (R05048, EC 3.5.4.16). Catalysed by GTP cyclohydrolase IA: folE.
(4) 2,5-Diamino-6-(5'-triphosphoryl-3',4'-trihydroxy-2'-oxopentyl)-amino-4-oxopyrimidine <=> 7,8-Dihydroneopterin 3'-triphosphate. 7,8-Dihydroneopterin 3'-triphosphate + H2O <=> 2,5-Diamino-6-(5'-triphosphoryl-3',4'-trihydroxy-2'-oxopentyl)-amino-4-oxopyrimidine (R04639, EC 3.5.4.16). Catalysed by GTP cyclohydrolase IA: folE.
(5) 7,8-Dihydroneopterin 3'-triphosphate <=> Dihydroneopterin phosphate. Reaction R04638. No gene is listed for this step.
(6) Dihydroneopterin phosphate <=> 7,8-Dihydroneopterin. Reaction R04621. No gene is listed for this step.
(7) 7,8-Dihydroneopterin <=> 6-(Hydroxymethyl)-7,8-dihydropterin. 7,8-Dihydroneopterin <=> Glycolaldehyde + 6-(Hydroxymethyl)-7,8-dihydropterin (R03504, EC 4.1.2.25). Catalysed by 7,8-dihydroneopterin aldolase/epimerase/oxygenase: folB (MUG94_00445).
(8) 6-(Hydroxymethyl)-7,8-dihydropterin <=> 6-Hydroxymethyl-7,8-dihydropterin diphosphate. ATP + 6-(Hydroxymethyl)-7,8-dihydropterin <=> AMP + 6-Hydroxymethyl-7,8-dihydropterin diphosphate (R03503, EC 2.7.6.3). Catalysed by 2-amino-4-hydroxy-6-hydroxymethyldihydropteridine diphosphokinase: folK (MUG94_00450).
(9) From the product of step 7: 6-(Hydroxymethyl)-7,8-dihydropterin <=> Dihydropteroate. 6-(Hydroxymethyl)-7,8-dihydropterin + 4-Aminobenzoate <=> Dihydropteroate + H2O (R03066, EC 2.5.1.15). Catalysed by dihydropteroate synthase: folP (MUG94_00440).
(10) From the product of step 8: 6-Hydroxymethyl-7,8-dihydropterin diphosphate <=> Dihydropteroate. 6-Hydroxymethyl-7,8-dihydropterin diphosphate + 4-Aminobenzoate <=> Diphosphate + Dihydropteroate (R03067, EC 2.5.1.15). Catalysed by dihydropteroate synthase: folP.
(11) Dihydropteroate <=> Dihydrofolate. ATP + Dihydropteroate + L-Glutamate <=> ADP + Orthophosphate + Dihydrofolate (R02237, EC 6.3.2.12, 6.3.2.17). Catalysed by dihydrofolate synthase / folylpolyglutamate synthase: MUG94_10705.
(12) Dihydrofolate <=> Tetrahydrofolate. Tetrahydrofolate + NAD+ <=> Dihydrofolate + NADH + H+ (R00936, EC 1.5.1.3). Catalysed by dihydrofolate reductase: MUG94_13995. Alternatively: Tetrahydrofolate + NADP+ <=> Dihydrofolate + NADPH + H+ (R00939, EC 1.5.1.3). Catalysed by dihydrofolate reductase: MUG94_13995.

Phenylacetate degradation, phenylaxetate => acetyl-CoA/succinyl-CoA (module M00878, partly present)
(1) Phenylacetic acid <=> Phenylacetyl-CoA. ATP + Phenylacetic acid + CoA <=> AMP + Diphosphate + Phenylacetyl-CoA (R02539, EC 6.2.1.30). Catalysed by phenylacetate-CoA ligase: paaF (MUG94_14635).
(2) Phenylacetyl-CoA <=> 2-(1,2-Epoxy-1,2-dihydrophenyl)acetyl-CoA. Phenylacetyl-CoA + Oxygen + NADPH + H+ <=> 2-(1,2-Epoxy-1,2-dihydrophenyl)acetyl-CoA + H2O + NADP+ (R09838, EC 1.14.13.149). Catalysed by ring-1,2-phenylacetyl-CoA epoxidase subunit PaaA: paaA (MUG94_14605); ring-1,2-phenylacetyl-CoA epoxidase subunit PaaB: paaB (MUG94_14600); ring-1,2-phenylacetyl-CoA epoxidase subunit PaaC: paaC (MUG94_14595); ring-1,2-phenylacetyl-CoA epoxidase subunit PaaD: paaJ (MUG94_14590); ring-1,2-phenylacetyl-CoA epoxidase subunit PaaE: paaK (MUG94_14585).
(3) 2-(1,2-Epoxy-1,2-dihydrophenyl)acetyl-CoA <=> 2-Oxepin-2(3H)-ylideneacetyl-CoA (R09837, EC 5.3.3.18). Catalysed by 2-(1,2-epoxy-1,2-dihydrophenyl)acetyl-CoA isomerase: MUG94_09465.
(4) 2-Oxepin-2(3H)-ylideneacetyl-CoA <=> 3-Oxo-5,6-dehydrosuberyl-CoA semialdehyde. 2-Oxepin-2(3H)-ylideneacetyl-CoA + H2O <=> 3-Oxo-5,6-dehydrosuberyl-CoA semialdehyde (R09836, EC 3.3.2.12). Catalysed by oxepin-CoA hydrolase / 3-oxo-5,6-dehydrosuberyl-CoA semialdehyde dehydrogenase: paaZ (MUG94_14645).
(5) 3-Oxo-5,6-dehydrosuberyl-CoA semialdehyde <=> 3-Oxo-5,6-dehydrosuberyl-CoA. 3-Oxo-5,6-dehydrosuberyl-CoA semialdehyde + NADP+ + H2O <=> 3-Oxo-5,6-dehydrosuberyl-CoA + NADPH + H+ (R09820, EC 1.2.1.91). Catalysed by oxepin-CoA hydrolase / 3-oxo-5,6-dehydrosuberyl-CoA semialdehyde dehydrogenase: paaZ.
(6) 3-Oxo-5,6-dehydrosuberyl-CoA <=> 5-Carboxy-2-pentenoyl-CoA. 3-Oxo-5,6-dehydrosuberyl-CoA + CoA <=> 5-Carboxy-2-pentenoyl-CoA + Acetyl-CoA (R09839, EC 2.3.1.223). Catalysed by 2-(1,2-epoxy-1,2-dihydrophenyl)acetyl-CoA isomerase: MUG94_09465.
(7) 5-Carboxy-2-pentenoyl-CoA <=> (3S)-3-Hydroxyadipyl-CoA. 5-Carboxy-2-pentenoyl-CoA + H2O <=> (3S)-3-Hydroxyadipyl-CoA (R06942, EC 4.2.1.17). Catalysed by enoyl-CoA hydratase: MUG94_09435.
(8) (3S)-3-Hydroxyadipyl-CoA <=> 3-Oxoadipyl-CoA. (3S)-3-Hydroxyadipyl-CoA + NAD+ <=> 3-Oxoadipyl-CoA + NADH + H+ (R06941, EC 1.1.1.157). Catalysed by 3-hydroxybutyryl-CoA dehydrogenase: MUG94_14685.
(9) 3-Oxoadipyl-CoA <=> Succinyl-CoA. Succinyl-CoA + Acetyl-CoA <=> CoA + 3-Oxoadipyl-CoA (R00829, EC 2.3.1.16). Catalysed by acetyl-CoA acyltransferase: MUG94_07115, MUG94_06985.

Riboflavin biosynthesis, plants and bacteria, GTP => riboflavin/FMN/FAD (module M00125, partly present)
(1) GTP <=> 2,5-Diamino-6-(5-phospho-D-ribosylamino)pyrimidin-4(3H)-one. GTP + 4 H2O <=> Formate + 2,5-Diamino-6-(5-phospho-D-ribosylamino)pyrimidin-4(3H)-one + 2 Orthophosphate (R00425, EC 3.5.4.25). Catalysed by GTP cyclohydrolase II: ribA (MUG94_07350).
(2) 2,5-Diamino-6-(5-phospho-D-ribosylamino)pyrimidin-4(3H)-one <=> 5-Amino-6-(5'-phosphoribosylamino)uracil. 2,5-Diamino-6-(5-phospho-D-ribosylamino)pyrimidin-4(3H)-one + H2O <=> 5-Amino-6-(5'-phosphoribosylamino)uracil + Ammonia (R03459, EC 3.5.4.26). Catalysed by diaminohydroxyphosphoribosylaminopyrimidine deaminase / 5-amino-6-(5-phosphoribosylamino)uracil reductase: ribD (MUG94_07335).
(3) 5-Amino-6-(5'-phosphoribosylamino)uracil <=> 5-Amino-6-(5'-phospho-D-ribitylamino)uracil. 5-Amino-6-(5'-phospho-D-ribitylamino)uracil + NADP+ <=> 5-Amino-6-(5'-phosphoribosylamino)uracil + NADPH + H+ (R03458, EC 1.1.1.193). Catalysed by diaminohydroxyphosphoribosylaminopyrimidine deaminase / 5-amino-6-(5-phosphoribosylamino)uracil reductase: ribD.
(4) 5-Amino-6-(5'-phospho-D-ribitylamino)uracil <=> 5-Amino-6-(1-D-ribitylamino)uracil. Reaction R07280. No gene is listed for this step.
(5) New starting compound: D-Ribulose 5-phosphate <=> L-3,4-Dihydroxybutan-2-one 4-phosphate. D-Ribulose 5-phosphate <=> L-3,4-Dihydroxybutan-2-one 4-phosphate + Formate (R07281, EC 4.1.99.12). Catalysed by 3,4-dihydroxy 2-butanone 4-phosphate synthase: ribB (MUG94_07345).
(6) 5-Amino-6-(1-D-ribitylamino)uracil + L-3,4-Dihydroxybutan-2-one 4-phosphate <=> 6,7-Dimethyl-8-(D-ribityl)lumazine. 5-Amino-6-(1-D-ribitylamino)uracil + L-3,4-Dihydroxybutan-2-one 4-phosphate <=> 6,7-Dimethyl-8-(D-ribityl)lumazine + 2 H2O + Orthophosphate (R04457, EC 2.5.1.78). Catalysed by 6,7-dimethyl-8-ribityllumazine synthase: ribH (MUG94_07355).
(7) 6,7-Dimethyl-8-(D-ribityl)lumazine <=> Riboflavin. 2 6,7-Dimethyl-8-(D-ribityl)lumazine <=> Riboflavin + 5-Amino-6-(1-D-ribitylamino)uracil (R00066, EC 2.5.1.9). Catalysed by riboflavin synthase: MUG94_07340.
(8) Riboflavin <=> FMN. ATP + Riboflavin <=> ADP + FMN (R00549, EC 2.7.1.26). Catalysed by riboflavin kinase / FMN adenylyltransferase: MUG94_05740.
(9) FMN <=> FAD. ATP + FMN <=> Diphosphate + FAD (R00161, EC 2.7.7.2). Catalysed by riboflavin kinase / FMN adenylyltransferase: MUG94_05740.

Heme biosynthesis, plants and bacteria, glutamate => heme (module M00121, partly present)
(1) L-Glutamate <=> L-Glutamyl-tRNA(Glu). tRNA(Glu) + L-Glutamate + ATP <=> L-Glutamyl-tRNA(Glu) + Diphosphate + AMP (R05578, EC 6.1.1.17). Catalysed by glutamyl-tRNA synthetase: gluQRS (MUG94_03020), gltX (MUG94_11500).
(2) L-Glutamyl-tRNA(Glu) <=> (S)-4-Amino-5-oxopentanoate. L-Glutamyl-tRNA(Glu) + NADPH + H+ <=> (S)-4-Amino-5-oxopentanoate + tRNA(Glu) + NADP+ (R04109, EC 1.2.1.70). Catalysed by glutamyl-tRNA reductase: MUG94_12940.
(3) (S)-4-Amino-5-oxopentanoate <=> 5-Aminolevulinate. 5-Aminolevulinate <=> (S)-4-Amino-5-oxopentanoate (R02272, EC 5.4.3.8). Catalysed by glutamate-1-semialdehyde 2,1-aminomutase: hemL (MUG94_12900).
(4) 5-Aminolevulinate <=> Porphobilinogen. 2 5-Aminolevulinate <=> Porphobilinogen + 2 H2O (R00036, EC 4.2.1.24). Catalysed by porphobilinogen synthase: hemB (MUG94_12905).
(5) Porphobilinogen <=> Hydroxymethylbilane. 4 Porphobilinogen + H2O <=> Hydroxymethylbilane + 4 Ammonia (R00084, EC 2.5.1.61). Catalysed by hydroxymethylbilane synthase: hemC (MUG94_12915).
(6) Hydroxymethylbilane <=> Uroporphyrinogen III. Reaction R03165. No gene is listed for this step.
(7) Uroporphyrinogen III <=> Coproporphyrinogen III. Uroporphyrinogen III <=> Coproporphyrinogen III + 4 CO2 (R03197, EC 4.1.1.37). Catalysed by uroporphyrinogen decarboxylase: hemE (MUG94_12935).
(8) Coproporphyrinogen III <=> Protoporphyrinogen IX. Reaction R03220 or R06895. No gene is listed for this step.
